iECP_1309 (pascalaldo/bigg_models_data): genome-scale metabolic model of an organism or community that the file does not name
File iECP_1309.xml in the GitHub repository pascalaldo/bigg_models_data.

The model has 2741 reactions, 1944 metabolites and 1308 genes. Metabolites by compartment: cytosol 1084, periplasm 475, extracellular space 385.
The model file names no subsystems; reactions are grouped by the subsystem or pathway that their identifiers have in BiGG, VMH, KEGG or MetaCyc, so a group may be only a fragment of its pathway.

Subsystems (reactions, genes):
- Transport, Inner Membrane: 333, 235
- Transport, Outer Membrane Porin: 290, 8
- Glycerophospholipid metabolism: 248, 26
- Cofactor and Prosthetic Group Biosynthesis: 228, 179
- Exchange and demand reactions: 219, 0
- Alternate Carbon Metabolism: 174, 152
- Exchange/demand reaction: 173, 0
- Nucleotide Salvage Pathway: 141, 85
- Cell Envelope Biosynthesis: 132, 49
- Inorganic Ion Transport and Metabolism: 118, 72
- Lipopolysaccharide Biosynthesis / Recycling: 69, 50
- Membrane Lipid Metabolism: 49, 15
- Oxidative Phosphorylation: 48, 87
- Transport, Outer Membrane: 46, 25
- Arginine and proline metabolism: 41, 39
- Murein Recycling: 37, 28
- Transport: 26, 26
- Purine and Pyrimidine Biosynthesis: 25, 22
- Tyrosine, Tryptophan, and Phenylalanine Metabolism: 23, 24
- Reactions with no subsystem: 22, 27
- tRNA charging: 22, 23
- Glycolysis / Gluconeogenesis: 22, 32
- Valine, leucine, and isoleucine metabolism: 17, 16
- Threonine and Lysine Metabolism: 17, 17
- Murein Biosynthesis: 15, 10
- Citric Acid Cycle: 14, 21
- Methionine Metabolism: 14, 13
- Glycine and Serine Metabolism: 14, 15
- Cysteine Metabolism: 13, 22
- Pyruvate metabolism: 12, 28
- Pentose phosphate pathway: 12, 13
- Nitrogen metabolism: 11, 17
- Histidine metabolism: 10, 9
- Methylglyoxal Metabolism: 9, 8
- Alanine and Aspartate Metabolism: 9, 12
- Folate Metabolism: 9, 10
- Anaplerotic Reactions: 8, 10
- Transport, periplasmatic: 7, 2
- Glutamate metabolism: 6, 9
- Glyoxylate Metabolism: 4, 4
- Alternate Carbon source: 4, 6
- Lysine metabolism: 3, 3
- Fatty Acid Degradation: 3, 1
- Alternate Carbon: 2, 1
- Biomass and maintenance functions: 2, 1
- ROS Detoxification: 2, 4
- Respiration: 2, 1
- Glycine, serine, alanine, and threonine metabolism: 2, 2
- iron metabolism: 2, 2
- penicillin breakdown: 2, 4
- NAD Metabolism: 2, 3
- Glycine, serine and threonine metabolism: 1, 1
- Alternate Carbon and Nitrogen source, Amines and Polyamines Metabolism: 1, 1
- Other Amino Acid Metabolism: 1, 1
- Sulfite metabolism: 1, 1
- Iron uptake and metabolism: 1, 3
- Glutathione metabolism: 1, 1
- Butanoate metabolism: 1, 1
- Ubiquinone and other terpenoid-quinone biosynthesis: 1, 1
- Selenoamino acid metabolism: 1, 1
- Sulfur metabolism: 1, 2
- Cofactor and Prosthetic Group Metabolism: 1, 4
- Nucleotides and nucleic acids: 1, 0
- Translation: 1, 1
- Fatty acid oxidation: 1, 1
- Purine synthesis: 1, 1
- Tryptophan metabolism: 1, 1
- Transport, extracellular: 1, 0
- Benzoate degradation: 1, 1
- siderophore biosynthesis: 1, 1
- Aromatic Acid Breakdown: 1, 4
- Fructose and mannose metabolism: 1, 1
- Lipids: 1, 1
- Ubiquinone Biosynthesis: 1, 1
- Carbohydrate Metabolism: 1, 1
- Raffinose Metabolism: 1, 2
- Aminosugars metabolism: 1, 1
- TCA cycle: 1, 1
- Phenylalanine metabolism: 1, 1

Biomass reaction E. coli biomass objective function (iJO1366) - WT - with 53.95 GAM estimate: 0.000223 10-Formyltetrahydrofolate [cytosol] + 0.000223 2-Demethylmenaquinol 8 [cytosol] + 2.5e-05 [2Fe-2S] iron-sulfur cluster [cytosol] + 0.000248 [4Fe-4S] iron-sulfur cluster [cytosol] + 0.000223 5-Methyltetrahydrofolate [cytosol] + 0.000279 Acetyl-CoA [cytosol] + 0.000223 Adenosylcobalamin [cytosol] + 0.499149 L-Alanine [cytosol] + 0.000223 S-Adenosyl-L-methionine [cytosol] + 0.28742 L-Arginine [cytosol] + 0.234232 L-Asparagine [cytosol] + 0.234232 L-Aspartate [cytosol] + 54.12 ATP [cytosol] + 0.000116 bis-molybdopterin guanine dinucleotide [cytosol] + 2e-06 Biotin [cytosol] + 0.004952 Calcium [cytosol] + 0.000223 chorismate [cytosol] + 0.004952 Chloride [cytosol] + 0.002944 cardiolipin (tetrahexadecanoyl, n-C16:0) [periplasm] + 0.00229 cardiolipin (tetrahexadec-9-enoyl, n-C16:1) [periplasm] + 0.00118 cardiolipin (tetraoctadec-11-enoyl, n-C18:1) [periplasm] + 0.000168 Coenzyme A [cytosol] + 2.4e-05 Co2+ [cytosol] + 0.008151 core oligosaccharide lipid A [extracellular space] + 0.129799 CTP [cytosol] + 0.000674 Cu2+ [cytosol] + 0.088988 L-Cysteine [cytosol] + 0.024805 dATP [cytosol] + 0.025612 dCTP [cytosol] + 0.025612 dGTP [cytosol] + 0.024805 dTTP [cytosol] + 0.000223 Enterochelin [cytosol] + 0.000223 Flavin adenine dinucleotide oxidized [cytosol] + 0.006388 Fe2+ [cytosol] + 0.007428 Fe3+ [cytosol] + 0.255712 L-Glutamine [cytosol] + 0.255712 L-Glutamate [cytosol] + 0.595297 Glycine [cytosol] + 0.154187 Glycogen [cytosol] + 0.000223 Reduced glutathione [cytosol] + 0.209121 GTP [cytosol] + 48.7529 H2O [cytosol] + 0.000223 Heme O [cytosol] + 0.092056 L-Histidine [cytosol] + 0.282306 L-Isoleucine [cytosol] + 0.18569 potassium [cytosol] + 0.437778 L-Leucine [cytosol] + 3e-06 lipoate (protein bound) [cytosol] + 0.333448 L-Lysine [cytosol] + 3.1e-05 Malonyl-CoA [cytosol] + 0.149336 L-Methionine [cytosol] + 0.008253 magnesium [cytosol] + 0.000223 5,10-Methylenetetrahydrofolate [cytosol] + 0.000658 Mn2+ [cytosol] + 7e-06 Molybdate [cytosol] + 7e-06 molybdopterin cytosine dinucleotide [cytosol] + 7e-06 molybdopterin guanine dinucleotide [cytosol] + 0.000223 Menaquinol 8 [cytosol] + 0.001345 two linked disacharide tripeptide murein units (uncrosslinked, middle of chain) [periplasm] + 0.000605 two disacharide linked murein units, tripeptide crosslinked tetrapeptide (A2pm->D-ala) (middle of chain) [periplasm] + 0.005381 two linked disacharide tetrapeptide murein units (uncrosslinked, middle of chain) [periplasm] + 0.005448 two disacharide linked murein units, tetrapeptide corsslinked tetrapeptide (A2pm->D-ala) (middle of chain) [periplasm] + 0.000673 three disacharide linked murein units (tetrapeptide crosslinked tetrapeptide (A2pm->D-ala) & tetrapeptide corsslinked tetrapeptide (A2pm->D-ala)) (middle of chain) [periplasm] + 0.001787 Nicotinamide adenine dinucleotide [cytosol] + 4.5e-05 Nicotinamide adenine dinucleotide - reduced [cytosol] + 0.000112 Nicotinamide adenine dinucleotide phosphate [cytosol] + 0.000335 Nicotinamide adenine dinucleotide phosphate - reduced [cytosol] + 0.012379 Ammonium [cytosol] + 0.000307 nickel [cytosol] + 0.012366 phosphatidylethanolamine (dihexadecanoyl, n-C16:0) [cytosol] + 0.031798 phosphatidylethanolamine (dihexadecanoyl, n-C16:0) [periplasm] + 0.009618 phosphatidylethanolamine (dihexadec-9enoyl, n-C16:1) [cytosol] + 0.024732 phosphatidylethanolamine (dihexadec-9enoyl, n-C16:1) [periplasm] + 0.004957 phosphatidylethanolamine (dioctadec-11-enoyl, n-C18:1) [cytosol] + 0.012747 phosphatidylethanolamine (dioctadec-11-enoyl, n-C18:1) [periplasm] + 0.005707 Phosphatidylglycerol (dihexadecanoyl, n-C16:0) [cytosol] + 0.004892 Phosphatidylglycerol (dihexadecanoyl, n-C16:0) [periplasm] + 0.004439 Phosphatidylglycerol (dihexadec-9-enoyl, n-C16:1) [cytosol] + 0.003805 Phosphatidylglycerol (dihexadec-9-enoyl, n-C16:1) [periplasm] + 0.002288 Phosphatidylglycerol (dioctadec-11-enoyl, n-C18:1) [cytosol] + 0.001961 Phosphatidylglycerol (dioctadec-11-enoyl, n-C18:1) [periplasm] + 0.180021 L-Phenylalanine [cytosol] + 0.000223 Protoheme [cytosol] + 0.214798 L-Proline [cytosol] + 0.03327 Putrescine [cytosol] + 0.000223 Pyridoxal 5'-phosphate [cytosol] + 0.000223 Ubiquinol-8 [cytosol] + 0.000223 Riboflavin [cytosol] + 0.209684 L-Serine [cytosol] + 0.000223 Siroheme [cytosol] + 0.004126 Sulfate [cytosol] + 0.006744 Spermidine [cytosol] + 9.8e-05 Succinyl-CoA [cytosol] + 0.000223 5,6,7,8-Tetrahydrofolate [cytosol] + 0.000223 Thiamine diphosphate [cytosol] + 0.246506 L-Threonine [cytosol] + 0.055234 L-Tryptophan [cytosol] + 0.133993 L-Tyrosine [cytosol] + 5.5e-05 Undecaprenyl diphosphate [cytosol] + 0.140101 UTP [cytosol] + 0.411184 L-Valine [cytosol] + 0.000324 Zinc [cytosol] => 53.95 ADP [cytosol] + 53.95 H+ [cytosol] + 53.9459 Phosphate [cytosol] + 0.749831 Diphosphate [cytosol]

Biomass reaction E. coli biomass objective function (iJO1366) - core - with 53.95 GAM estimate: 0.000223 10-Formyltetrahydrofolate [cytosol] + 2.6e-05 [2Fe-2S] iron-sulfur cluster [cytosol] + 0.000223 2-Octaprenyl-6-hydroxyphenol [cytosol] + 0.00026 [4Fe-4S] iron-sulfur cluster [cytosol] + 0.513689 L-Alanine [cytosol] + 0.000223 S-Adenosyl-L-methionine [cytosol] + 0.295792 L-Arginine [cytosol] + 0.241055 L-Asparagine [cytosol] + 0.241055 L-Aspartate [cytosol] + 54.1248 ATP [cytosol] + 0.000122 bis-molybdopterin guanine dinucleotide [cytosol] + 2e-06 Biotin [cytosol] + 0.005205 Calcium [cytosol] + 0.005205 Chloride [cytosol] + 0.000576 Coenzyme A [cytosol] + 2.5e-05 Co2+ [cytosol] + 0.133508 CTP [cytosol] + 0.000709 Cu2+ [cytosol] + 0.09158 L-Cysteine [cytosol] + 0.026166 dATP [cytosol] + 0.027017 dCTP [cytosol] + 0.027017 dGTP [cytosol] + 0.026166 dTTP [cytosol] + 0.000223 Flavin adenine dinucleotide oxidized [cytosol] + 0.006715 Fe2+ [cytosol] + 0.007808 Fe3+ [cytosol] + 0.26316 L-Glutamine [cytosol] + 0.26316 L-Glutamate [cytosol] + 0.612638 Glycine [cytosol] + 0.215096 GTP [cytosol] + 48.6015 H2O [cytosol] + 0.094738 L-Histidine [cytosol] + 0.290529 L-Isoleucine [cytosol] + 0.195193 potassium [cytosol] + 0.019456 KDO(2)-lipid IV(A) [extracellular space] + 0.450531 L-Leucine [cytosol] + 0.343161 L-Lysine [cytosol] + 0.153686 L-Methionine [cytosol] + 0.008675 magnesium [cytosol] + 0.000223 5,10-Methylenetetrahydrofolate [cytosol] + 0.000691 Mn2+ [cytosol] + 7e-06 Molybdate [cytosol] + 0.013894 two disacharide linked murein units, pentapeptide crosslinked tetrapeptide (A2pm->D-ala) (middle of chain) [periplasm] + 0.001831 Nicotinamide adenine dinucleotide [cytosol] + 0.000447 Nicotinamide adenine dinucleotide phosphate [cytosol] + 0.013013 Ammonium [cytosol] + 0.000323 nickel [cytosol] + 0.017868 phosphatidylethanolamine (dihexadecanoyl, n-C16:0) [cytosol] + 0.045946 phosphatidylethanolamine (dihexadecanoyl, n-C16:0) [periplasm] + 0.054154 phosphatidylethanolamine (dihexadec-9enoyl, n-C16:1) [cytosol] + 0.02106 phosphatidylethanolamine (dihexadec-9enoyl, n-C16:1) [periplasm] + 0.185265 L-Phenylalanine [cytosol] + 0.000223 Protoheme [cytosol] + 0.221055 L-Proline [cytosol] + 0.000223 Pyridoxal 5'-phosphate [cytosol] + 0.000223 Riboflavin [cytosol] + 0.215792 L-Serine [cytosol] + 0.000223 Siroheme [cytosol] + 0.004338 Sulfate [cytosol] + 0.000223 5,6,7,8-Tetrahydrofolate [cytosol] + 0.000223 Thiamine diphosphate [cytosol] + 0.253687 L-Threonine [cytosol] + 0.056843 L-Tryptophan [cytosol] + 0.137896 L-Tyrosine [cytosol] + 5.5e-05 Undecaprenyl diphosphate [cytosol] + 0.144104 UTP [cytosol] + 0.423162 L-Valine [cytosol] + 0.000341 Zinc [cytosol] => 53.95 ADP [cytosol] + 53.95 H+ [cytosol] + 53.9457 Phosphate [cytosol] + 0.773903 Diphosphate [cytosol]